filtered-Reactions.tbl (DriesClose/Validation-PaRMMoSaHN): methylerythritol phosphate pathway I
Organism: an organism or community that the file does not name
11 reactions and 6 genes.

1. CTP: 2-C-Methyl-D-erythritol 4-phosphate cytidylyltransferase, EC 2.7.7.60
   CTP + 2-C-methyl-D-erythritol4-phosphate ⇌ PPi + 4--cytidine5-diphospho-2-C-methyl-D-erythritol  (cytosol)
   Genes: KMAKEL_02160

2. ATP:4-(Cytidine 5'-diphospho)-2-C-methyl-D-erythritol 2-phosphotransferase, EC 2.7.1.148
   ATP + 4--cytidine5-diphospho-2-C-methyl-D-erythritol → H+ + ADP + 2-phospho-4--cytidine5-diphospho-2-C-methyl-D-erythritol  (cytosol)
   Genes: KMAKEL_07355

3. 2-Phospho-4-(cytidine 5'-diphospho)-2-C-methyl-D-erythritol CMP-lyase (cyclizing), EC 4.6.1.12
   2-phospho-4--cytidine5-diphospho-2-C-methyl-D-erythritol → CMP + 2-C-methyl-D-erythritol2-4-cyclodiphosphate  (cytosol)
   Genes: KMAKEL_02160

4. 2C-methyl-D-erythritol 2,4 cyclodiphosphate dehydratase, EC 1.17.7.3
   H+ + NADH + 2-C-methyl-D-erythritol2-4-cyclodiphosphate → H2O + NAD + 1-Hydroxy-2-methyl-2-butenyl 4-diphosphate  (cytosol)
   Genes: KMAKEL_03060

5. isopentenyl-diphosphate:NAD(P)+ oxidoreductase, EC 1.17.7.4, 1.17.1.2
   H+ + NADPH + 1-Hydroxy-2-methyl-2-butenyl 4-diphosphate → H2O + NADP + Isopentenyldiphosphate  (cytosol)
   Genes: KMAKEL_21510

6. dimethyallyl diphosphate:NADP+ oxidoreductase, EC 1.17.7.4, 1.17.1.2
   H+ + NADPH + 1-Hydroxy-2-methyl-2-butenyl 4-diphosphate → H2O + NADP + DMAPP  (cytosol)
   Genes: KMAKEL_21510

7. 1-hydroxy-2-methyl-2-(E)-butenyl 4-diphosphate reductase (dmpp), EC 1.17.7.4, 1.17.1.2
   H2O + NAD + DMAPP → H+ + NADH + 1-Hydroxy-2-methyl-2-butenyl 4-diphosphate  (cytosol)
   Genes: KMAKEL_21510

8. isopentenyl-diphosphate:NAD+ oxidoreductase, EC 1.17.7.4, 1.17.1.2
   H+ + NADH + 1-Hydroxy-2-methyl-2-butenyl 4-diphosphate → H2O + NAD + Isopentenyldiphosphate  (cytosol)
   Genes: KMAKEL_21510

9. (E)-4-hydroxy-3-methylbut-2-enyl-diphosphate synthase, EC 1.17.7.3
   2 H+ + 2-C-methyl-D-erythritol2-4-cyclodiphosphate + 2 Reducedferredoxin → H2O + 1-Hydroxy-2-methyl-2-butenyl 4-diphosphate + 2 Oxidizedferredoxin  (cytosol)
   Genes: KMAKEL_03060

10. 1-Deoxy-D-xylulose-5-phosphate pyruvate-lyase (carboxylating), EC 2.2.1.7, 4.1.3.37
   Pyruvate + H+ + Glyceraldehyde3-phosphate → CO2 + 1-deoxy-D-xylulose5-phosphate  (cytosol)
   Genes: KMAKEL_15595

11. 1-Deoxy-D-xylulose-5-phosphate isomeroreductase, EC 1.1.1.267
   NADP + 2-C-methyl-D-erythritol4-phosphate ⇌ H+ + NADPH + 1-deoxy-D-xylulose5-phosphate  (cytosol)
   Genes: KMAKEL_01720

Genes: KMAKEL_02160, KMAKEL_07355, KMAKEL_15595, KMAKEL_01720, KMAKEL_21510, KMAKEL_03060